AGORA2 Acinetobacter radioresistens SK82: Methionine and cysteine metabolism
Organism: Acinetobacter radioresistens SK82
18 reactions and 23 genes.

1. Methyltransferase (5MTHCYST), EC 2.1.1.-
   5 Methyltetrahydropteroyltri L glutamate + S-Adenosyl-L-homocysteine + H+ ⇌ S-Adenosyl-L-methionine + Tetrahydropteroyltri L glutamate  (cytosol)
   Genes: WP_005019675.1 or WP_005019764.1 or ACIRA0001_RS09410

2. Adenosylhomocysteinase (AHC), EC 3.3.1.1
   S-Adenosyl-L-homocysteine + H2O ⇌ Adenosine + L-homocysteine  (cytosol)
   Genes: WP_005015098.1 or ACIRA0001_RS01810

3. O-Acetyl-L-homoserine acetate-lyase (AHSERL3), EC 2.5.1.49
   O-Acetyl-L-homoserine + Reduced thioredoxin + thiosulfate(2-) ⇌ Acetate + H+ + L-homocysteine + Sulfite + Oxidized thioredoxin  (cytosol)
   Genes: ACIRA0001_RS07495 or ACIRA0001_RS10670

4. Cystathionine Beta-Synthase (CYSTS), EC 4.2.1.22
   L-homocysteine + L-serine → L-cystathionine + H2O  (cytosol)
   Genes: 596318.3.2647_7.peg

5. Methionine Synthase (METS), EC 2.1.1.13
   5-Methyltetrahydrofolate + L-homocysteine → H+ + L-methionine + 5,6,7,8-Tetrahydrofolate  (cytosol)
   Genes: 596318.3.1959.peg

6. Methionine Adenosyltransferase (METAT), EC 2.5.1.6
   ATP + H2O + L-methionine → S-Adenosyl-L-methionine + phosphate + Diphosphate  (cytosol)
   Genes: ACIRA0001_RS06125

7. L-methionine-S-oxide reductase, reversible (METSOXR1r), EC 1.8.4.13, 1.8.4.14
   L-Methionine Sulfoxide + Reduced thioredoxin ⇌ H2O + L-methionine + Oxidized thioredoxin  (cytosol)
   Genes: ACIRA0001_RS15285

8. 3-Mercaptopyruvate:Cyanide Sulfurtransferase (HMR_6515), EC 2.8.1.2
   3-mercaptopyruvate + Sulfite → Pyruvate + thiosulfate(2-)  (cytosol)
   Genes: ACIRA0001_RS06085

9. 3-sulfolactate bisulfite-lyase (SLBSL)
   3-Sulfolactate ⇌ H+ + Pyruvate + Sulfite  (cytosol)
   Genes: gloA [WP_005015008.1] or ACIRA0001_RS00570

10. S-adenosylhomocysteine nucleosidase reversible (AHCYSNS_r), EC 3.2.2.9
   S-Adenosyl-L-homocysteine + H2O ⇌ Adenine + S-Ribosyl-L-homocysteine  (cytosol)
   Genes: ACIRA0001_RS12860 and ACIRA0001_RS12860

11. homoserine O-trans-acetylase (HSERTA), EC 2.3.1.31
   Acetyl-CoA + L-homoserine ⇌ O-Acetyl-L-homoserine + CoA  (cytosol)
   Genes: 596318.3.2916.peg

12. 3-Mercaptolactate:NAD+ Oxidoreductase (MCLOR), EC 1.1.1.27
   3-Mercaptolactate + NAD+ ⇌ H+ + 3-mercaptopyruvate + NADH  (cytosol)
   Genes: ACIRA0001_RS11340

13. 3-Mercaptopyruvate Sulfurtransferase (MCPST), EC 2.8.1.2
   hydrogen cyanide + 3-mercaptopyruvate → H+ + Pyruvate + thiocyanate  (cytosol)
   Genes: ACIRA0001_RS06085

14. RE3009C
   Phosphoadenosine phosphosulfate + Reduced thioredoxin → 2 H+ + adenosine 3,5-bismonophosphate(4-) + Sulfite + Oxidized thioredoxin  (cytosol)
   Genes: ACIRA0001_RS03605 and ACIRA0001_RS03605

15. Serine acetyltransferase (EC 2.3.1.30) (SERATi)
   Acetyl-CoA + L-serine → O-Acetyl-L-serine + CoA  (cytosol)
   Genes: 596318.3.1085_1.peg or 596318.3.2428_3.peg

16. cysteine synthase (CYSS), EC 2.5.1.47
   O-Acetyl-L-serine + Hydrogen sulfide → Acetate + L-cysteine + H+  (cytosol)
   Genes: 596318.3.2647_7.peg

17. Cysteine Desulfhydrase (CYSDS), EC 4.4.1.1
   L-cysteine + H2O → Hydrogen sulfide + Ammonium + Pyruvate  (cytosol)
   Genes: ACIRA0001_RS08710 or WP_005018326.1

18. O-succinylhomoserine lyase (H2S), irreversible (SHSL2), EC 4.2.99.9
   Hydrogen sulfide + O-Succinyl-L-homoserine → H+ + L-homocysteine + Succinate  (cytosol)
   Genes: ACIRA0001_RS10670 or ACIRA0001_RS07495 or WP_005020131.1

Genes: WP_005019675.1, WP_005019764.1, ACIRA0001_RS09410, WP_005015098.1, ACIRA0001_RS01810, ACIRA0001_RS12860, ACIRA0001_RS07495, ACIRA0001_RS10670, ACIRA0001_RS08710, WP_005018326.1, 596318.3.2647_7.peg, ACIRA0001_RS06085, 596318.3.2916.peg, ACIRA0001_RS11340, ACIRA0001_RS06125, 596318.3.1959.peg, ACIRA0001_RS15285, ACIRA0001_RS03605, 596318.3.1085_1.peg, 596318.3.2428_3.peg, WP_005020131.1, gloA, ACIRA0001_RS00570